One subsystem of Lactobacillus plantarum strain DSM 13273 (Tjmoutinho/Lactobacillus), a genome-scale metabolic model of Lactiplantibacillus plantarum: 21 reactions and 30 genes.
The model file names no subsystems; reactions are grouped by the subsystem or pathway that their identifiers have in BiGG, VMH, KEGG or MetaCyc, so a group may be only a fragment of its pathway.

reaction | equation | compartment | EC | gene rule | PMID
ATP:L-aspartate 4-phosphotransferase | ATP + L-Aspartate <-> ADP + 4-Phospho-L-aspartate | cytosol | 2.7.2.4 | (1590_._166_._peg_._1011 or 1590_._166_._peg_._2068) or 1590_._166_._peg_._2848 | -
L-Aspartate-4-semialdehyde:NADP+ oxidoreductase (phosphorylating) | NADPH + H+ + 4-Phospho-L-aspartate -> NADP + Phosphate + L-Aspartate4-semialdehyde | cytosol | 1.2.1.11 | 1590_._166_._peg_._2627 or 1590_._166_._peg_._2627 | -
L-Homoserine:NAD+ oxidoreductase | NAD + L-Homoserine <-> NADH + H+ + L-Aspartate4-semialdehyde | cytosol | 1.1.1.3 | (1590_._166_._peg_._323 or 1590_._166_._peg_._698) or (1590_._166_._peg_._323 or 1590_._166_._peg_._698) | -
L-Homoserine:NADP+ oxidoreductase | NADP + L-Homoserine <-> NADPH + H+ + L-Aspartate4-semialdehyde | cytosol | 1.1.1.3 | (1590_._166_._peg_._323 or 1590_._166_._peg_._698) or (1590_._166_._peg_._323 or 1590_._166_._peg_._698) | -
ATP:(R)-glycerate 3-phosphotransferase | ATP + Glycerate <-> ADP + H+ + 3-Phosphoglycerate | cytosol | 2.7.1.31 | 1590_._166_._peg_._1520 | -
3-Phospho-D-glycerate:NAD+ 2-oxidoreductase | NAD + 3-Phosphoglycerate <-> NADH + H+ + 3-Phosphonooxypyruvate | cytosol | 1.1.1.95 | 1590_._166_._peg_._2189 or 1590_._166_._peg_._2440 or 1590_._166_._peg_._43 | -
3-Phosphoserine:2-oxoglutarate aminotransferase | 2-Oxoglutarate + phosphoserine <-> L-Glutamate + 3-Phosphonooxypyruvate | cytosol | 2.6.1.52 | 1590_._166_._peg_._42 | -
D-Glycerate:NADP+ 2-oxidoreductase | NADP + Glycerate <-> NADPH + H+ + Hydroxypyruvate | cytosol | 1.1.1.79, 1.1.1.81 | 1590_._166_._peg_._834 or 1590_._166_._peg_._834 | -
D-Glycerate:NAD+ 2-oxidoreductase | NAD + Glycerate <-> NADH + H+ + Hydroxypyruvate | cytosol | 1.1.1.26, 1.1.1.29, 1.1.1.81 | 1590_._166_._peg_._834 or 1590_._166_._peg_._834 or 1590_._166_._peg_._834 | -
ATP:L-homoserine O-phosphotransferase | ATP + L-Homoserine <-> ADP + H+ + O-Phospho-L-homoserine | cytosol | 2.7.1.39 | 1590_._166_._peg_._699 | -
O-phospho-L-homoserine phosphate-lyase (adding water;L-threonine-forming) | H2O + O-Phospho-L-homoserine -> Phosphate + L-Threonine | cytosol | 4.2.3.1, 4.2.99.2 | 1590_._166_._peg_._2469 | -
L-Arginine:glycine amidinotransferase | Glycine + L-Arginine <-> Ornithine + Glycocyamine | cytosol | 2.1.4.1 | 1590_._166_._peg_._1892 or 1590_._166_._peg_._2600 | -
rxn12191 | NADP + Choline <-> NADPH + H+ + Betaine aldehyde | cytosol | 1.1.1.-, 1.1.1.1 | 1590_._166_._peg_._1175 or 1590_._166_._peg_._1335 or 1590_._166_._peg_._2222 or 1590_._166_._peg_._239 or 1590_._166_._peg_._3081 | -
choline dehydrogenase | NAD + Choline <-> NADH + H+ + Betaine aldehyde | cytosol | 1.1.1.1 | 1590_._166_._peg_._1175 or 1590_._166_._peg_._1335 or 1590_._166_._peg_._2222 or 1590_._166_._peg_._239 or 1590_._166_._peg_._3081 | -
L-cystathionine cysteine-lyase (deaminating; 2-oxobutanoate-forming) | H2O + Cystathionine -> NH3 + L-Cysteine + 2-Oxobutyrate | cytosol | 4.4.1.1 | 1590_._166_._peg_._2289 | -
L-serine hydro-lyase (adding hydrogen sulfide, L-cysteine-forming) | L-Serine + H+ + H2S <-> H2O + L-Cysteine | cytosol | 4.2.1.22 | 1590_._166_._peg_._2288 | -
D-serine ammonia-lyase | D-Serine -> NH3 + Pyruvate | cytosol | 4.3.1.18 | 1590_._166_._peg_._2452 | -
L-serine ammonia-lyase | L-Serine -> NH3 + Pyruvate | cytosol | 4.2.1.13, 4.3.1.17, 4.3.1.19 | 1590_._166_._peg_._2822 and 1590_._166_._peg_._2823 | -
5,10-Methylenetetrahydrofolate:glycine hydroxymethyltransferase | H2O + Glycine + 5-10-Methylenetetrahydrofolate <-> L-Serine + Tetrahydrofolate | cytosol | 2.1.2.1 | 1590_._166_._peg_._2905 | -
L-serine hydro-lyase [adding 1-C-(indol-3-yl)glycerol 3-phosphate; L-tryptophan and glyceraldehyde-3-phosphate-forming] | L-Serine + Indoleglycerol phosphate -> H2O + L-Tryptophan + Glyceraldehyde3-phosphate | cytosol | 4.2.1.20 | 1590_._166_._peg_._3074 and 1590_._166_._peg_._3075 | -
S-aminomethyldihydrolipoylprotein:(6S)-tetrahydrofolate aminomethyltransferase (ammonia-forming) | Tetrahydrofolate + S-Aminomethyldihydrolipoylprotein -> NH3 + 5-10-Methylenetetrahydrofolate + Dihydrolipolprotein | cytosol | 2.1.2.10 | 1590_._166_._peg_._2503 | -

Subsystem: Glycine, serine and threonine metabolism